AGORA2 Salmonella enterica subsp enterica serovar Choleraesuis str A50: Aminosugar metabolism
Organism: Salmonella enterica subsp enterica serovar Choleraesuis str A50
15 reactions and 14 genes.

1. N-Acetylglucosamine Kinase, EC 2.7.1.59
   N-acetyl-D-glucosamine + ATP → N-acetyl-D-glucosamine 6-phosphate(2-) + ADP + proton  (cytosol)

2. N-Acetylglucosamine-6-Phosphate Deacetylase, EC 3.5.1.25
   N-acetyl-D-glucosamine 6-phosphate(2-) + Water → Acetate + D-Glucosamine 6-phosphate  (cytosol)
   Genes: SCA50_RS10400

3. Glucosamine-6-Phosphate Deaminase, EC 3.5.99.6
   D-Glucosamine 6-phosphate + Water → D-Fructose 6-phosphate + Ammonium  (cytosol)
   Genes: SCA50_RS10405

4. Glutamine-Fructose-6-Phosphate Transaminase, EC 2.6.1.16
   D-Fructose 6-phosphate + L-glutamine → D-Glucosamine 6-phosphate + L-glutamate  (cytosol)
   Genes: 904139.4.2620.peg or 904139.4.3401.peg

5. N-acetylmannosamine 6-phosphate epimerase, EC 5.1.3.9
   N-acetyl-D-mannosamine 6-phosphate(2-) ⇌ N-acetyl-D-glucosamine 6-phosphate(2-)  (cytosol)
   Genes: SCA50_RS22670 or SCA50_RS12235

6. N-Acetylneuraminate lyase, EC 4.1.3.3
   N-acetylneuraminate → N-acetyl-D-mannosamine + Pyruvate  (cytosol)
   Genes: SCA50_RS22680

7. N-Acetyl-D-Mannosamine Kinase, EC 2.7.1.60
   N-acetyl-D-mannosamine + ATP → N-acetyl-D-mannosamine 6-phosphate(2-) + ADP + proton  (cytosol)
   Genes: SCA50_RS22665

8. UDP-N-acetyl-D-glucosamine 2-epimerase (Hydrolysis), EC 3.2.1.183, 5.1.3.14, 5.1.3.7
   Water + UDP-N-acetyl-alpha-D-glucosamine(2-) ⇌ N-acetyl-D-mannosamine + proton + UDP  (cytosol)
   Genes: SCA50_RS25345

9. Hexokinase (D-Glucosamine:ATP), EC 2.7.1.1, 2.7.1.8
   ATP + D-Glucosamine → ADP + D-Glucosamine 6-phosphate + proton  (cytosol)

10. UDP-N-Acetylglucosamine Diphosphorylase, EC 2.7.7.23
   N-Acetyl-D-glucosamine 1-phosphate + proton + UTP → Diphosphate + UDP-N-acetyl-alpha-D-glucosamine(2-)  (cytosol)
   Genes: 904139.4.2621_5_4.peg

11. UDP-N-acetylglucosamine 2-epimerase, EC 5.1.3.14
   UDP-N-acetyl-alpha-D-glucosamine(2-) ⇌ UDP-N-acetyl-D-mannosamine  (cytosol)
   Genes: SCA50_RS25345

12. UDP-N-acetyl-D-mannosamine oxidoreductase, EC 1.1.1.336
   Water + 2 Nicotinamide adenine dinucleotide + UDP-N-acetyl-D-mannosamine → 3 proton + 2 Nicotinamide adenine dinucleotide - reduced + UDP-N-acetyl-D-mannosaminouronate  (cytosol)
   Genes: SCA50_RS25350

13. UDP-N-Acetylglucosamine 4-Epimerase, EC 5.1.3.7
   UDP-N-acetyl-alpha-D-glucosamine(2-) ⇌ UDP-N-acetyl-D-galactosamine(2-)  (cytosol)
   Genes: SCA50_RS10790 or SCA50_RS10790

14. UDP-N-acetylglucosamine acyltransferase, EC 2.3.1.129
   (R)-3-Hydroxytetradecanoyl-[acyl-carrier protein] + UDP-N-acetyl-alpha-D-glucosamine(2-) ⇌ acyl carrier protein + UDP-3-O-(3-hydroxytetradecanoyl)-N-acetylglucosamine  (cytosol)
   Genes: SCA50_RS08035

15. UDP-N-acetylglucosamine 1-carboxyvinyltransferase (EC 2.5.1.7)
   Phosphoenolpyruvate + UDP-N-acetyl-alpha-D-glucosamine(2-) ⇌ hydrogenphosphate + UDP-N-acetyl-3-O-(1-carboxyvinyl)-D-glucosamine  (cytosol)
   Genes: SCA50_RS22520

Genes: SCA50_RS22680, SCA50_RS10400, SCA50_RS22670, SCA50_RS12235, SCA50_RS22665, SCA50_RS10405, 904139.4.2620.peg, 904139.4.3401.peg, SCA50_RS25350, SCA50_RS25345, SCA50_RS10790, SCA50_RS08035, SCA50_RS22520, 904139.4.2621_5_4.peg